Exchange in an organism that the file does not name
Subsystem of OptFlux repository model iRC1080, a genome-scale metabolic model of an organism that the file does not name. It holds 45 reactions.

Boundary reactions, extra-organism, both ways: H+; H2O; O2; CO2; Acetate.
Boundary reactions, extra-organism, enters the system: Phosphate; Ammonium; Nitrate; Sulfate; Fe2+; Fe3+; Magnesium; Sodium; photon (380 to 750 nm, visible spectrum).
Boundary reactions, extra-organism, closed by default: Bicarbonate; D-Ribose; Nitrite; L-Histidine; Urea; acetamide; Guanine; Adenine; Allantoate; Allantoin; Hypoxanthine; L-Ornithine; L-Glutamine; Urate; L-Leucine; L-Arginine; HSO3-; Sulfur; Selenite; D-Lactate; 6-Mercaptopurine; Thioguanine; Tegafur; 5-Fluorouracil; Citalopram; Lidocaine.
Boundary reactions, extra-organism, leaves the system: Ethanol; Formate; H2; Glycolate; Succinate.